Organism: Homo sapiens
Category: Metabolite Pathway / Metabolic

Description:
A triglyceride (TG, triacylglycerol, TAG, or triacylglyceride) is an ester derived from glycerol and three fatty acids. Triglycerides are the main constituents of body fat in humans and other animals, as well as vegetable fat. They are also present in the blood to enable the bidirectional transference of adipose fat and blood glucose from the liver, and are a major component of human skin oils. (Wikipedia) De novo biosynthesis of triglycerides is also known as the phosphatidic acid pathway, and it is mainly associated with the liver and adipose tissue. All membrane-localized enzymes are coloured dark green in the image. First, dihydroxyacetone phosphate (or glycerone phosphate) from glycolysis is used by the cytosolic enzyme glycerol-3-phosphate dehydrogenase [NAD(+)] to synthesize sn-glycerol 3-phosphate. Second, the mitochondrial outer membrane enzyme glycerol-3-phosphate acyltransferase esterifies an acyl-group to the sn-1 position of sn-glycerol 3-phosphate to form 1-acyl-sn-glycerol 3-phosphate (lysophosphatidic acid or LPA). The next three steps are localized to the endoplasmic reticulum membrane. The enzyme 1-acyl-sn-glycerol-3-phosphate acyltransferase converts LPA into phosphatidic acid (1,2-diacyl-sn-glycerol 3-phosphate) by esterifying an acyl-group to the sn-2 position of the glycerol backbone. Next, magnesium-dependent phosphatidate phosphatase catalyzes the conversion of phosphatidic acid into diacylglycerol. Last, the enzyme diacylglycerol O-acyltransferase synthesizes triacylglycerol from diacylglycerol and a fatty acyl-CoA.

Reactions:
1. NADH + Dihydroxyacetone phosphate + Hydrogen Ion => NAD + Glycerol 3-phosphate; catalysed by Glycerol-3-phosphate dehydrogenase [NAD(+)], cytoplasmic (GPD1)
2. Palmityl-CoA + Glycerol 3-phosphate => Coenzyme A + LPA(16:0/0:0); catalysed by Glycerol-3-phosphate acyltransferase 1, mitochondrial (GPAM)
3. LPA(16:0/0:0) + Eicosatetraenoyl-CoA => Coenzyme A + PA(16:0/20:4(8Z,11Z,14Z,17Z)); catalysed by 1-acyl-sn-glycerol-3-phosphate acyltransferase alpha (AGPAT1)
4. Water + PA(16:0/20:4(8Z,11Z,14Z,17Z)) => DG(16:0/20:4(8Z,11Z,14Z,17Z)/0:0) + Phosphate; catalysed by Phosphatidate phosphatase LPIN1 (LPIN1)
5. DG(16:0/20:4(8Z,11Z,14Z,17Z)/0:0) + gamma-Linolenoyl-CoA => Coenzyme A + TG(16:0/20:4(8Z,11Z,14Z,17Z)/18:3(6Z,9Z,12Z)); catalysed by Diacylglycerol O-acyltransferase 1 (DGAT1)

Linked pathways:
Glycolysis via Dihydroxyacetone phosphate

Proteins:
Glycerol-3-phosphate acyltransferase 1, mitochondrial (GPAM, Q9HCL2); Glycerol-3-phosphate dehydrogenase [NAD(+)], cytoplasmic (GPD1, P21695); 1-acyl-sn-glycerol-3-phosphate acyltransferase alpha (AGPAT1, Q99943); Diacylglycerol O-acyltransferase 1 (DGAT1, O75907); Phosphatidate phosphatase LPIN1 (LPIN1, Q14693)

Metabolites:
Coenzyme A; DG(16:0/20:4(8Z,11Z,14Z,17Z)/0:0); Dihydroxyacetone phosphate; Eicosatetraenoyl-CoA; Glycerol 3-phosphate; Hydrogen Ion; LPA(16:0/0:0); NAD; NADH; PA(16:0/20:4(8Z,11Z,14Z,17Z)); Palmityl-CoA; Phosphate; TG(16:0/20:4(8Z,11Z,14Z,17Z)/18:3(6Z,9Z,12Z)); Water; gamma-Linolenoyl-CoA

References:
PMID 18238778, PMID 21873652, PMID 16214399, PMID 8944226, PMID 24549054, PMID 7772607, PMID 14702039, PMID 17974005

Pathway: De Novo Triacylglycerol Biosynthesis TG(16:0/20:4(8Z,11Z,14Z,17Z)/18:3(6Z,9Z,12Z)) (SMP0018159, PW019034)